One subsystem of output_orthofinder_from_ec042 (PaulineGHG/aucomana), a genome-scale metabolic model of an organism or community that the file does not name: 5 reactions and 12 genes.

1. Acetate kinase
   ATP + acetate <=> ADP + acetyl phosphate  (cytosol)
   Genes: (c4530) or (c2838)

2. phosphate acetyltransferase
   phosphate + acetyl-CoA <=> acetyl phosphate + CoA  (cytosol)
   Genes: c2840

3. aldehyde-alcohol dehydrogenase [includes: alcohol dehydrogenase; acetaldehyde dehydrogenase [acetylating]]
   ethanol + NAD+ <=> acetaldehyde + NADH + H+  (cytosol)
   Genes: (c4410) or (c1705) or (c1911) or (c4524) or (c0465)

4. aldehyde-alcohol dehydrogenase [includes: alcohol dehydrogenase; acetaldehyde dehydrogenase [acetylating]]
   acetaldehyde + CoA + NAD+ <=> acetyl-CoA + NADH + H+  (cytosol)
   Genes: (c1705) or (c2980 and c4534)

5. Ethanolamine ammonia-lyase light
   ethanolamine => acetaldehyde + ammonium  (cytosol)
   Genes: (c2974) or (c2975)

Subsystem: ethanolamine utilization